One subsystem of GCA_900537995.1 (dienerlab/2026_strain_course), a genome-scale metabolic model of an organism or community that the file does not name: 4 reactions and 3 genes.

reaction | equation | compartment | EC | gene rule | PMID
pyruvate:NAD+ 2-oxidoreductase (CoA-acetylating) | Pyruvate + NAD + CoA → CO2 + NADH + Acetyl-CoA | cytosol | 1.2.1.104 | LR027880_1_2871 | -
acetyl-CoA:phosphate acetyltransferase | Phosphate + Acetyl-CoA ⇌ CoA + Acetylphosphate | cytosol | 2.3.1.8 | LR027880_1_141 | -
ATP:acetate phosphotransferase | ATP + Acetate ⇌ ADP + Acetylphosphate | cytosol | 2.7.2.1 | LR027880_1_3042 | -
ATP:propanoate phosphotransferase | ATP + Propionate ⇌ ADP + Propionyl phosphate | cytosol | 2.7.2.15, 2.7.2.1 | LR027880_1_3042 | -

Subsystem: pyruvate fermentation to acetate II